Path2Models BMID000000140694: Novobiocin biosynthesis
Organism: Gemmatimonas aurantiaca (strain T-27 / DSM 14586 / JCM 11422 / NBRC 100505)
2 reactions and 6 genes.
The model assigns no subsystems; reactions are grouped by the KEGG pathway of their KEGG reaction, so a group may be only a fragment of its pathway. Arrows are two-way because the pipeline did not curate directions.

1. L-tyrosine:2-oxoglutarate aminotransferase, EC 2.6.1.1, 2.6.1.5, 2.6.1.57, 2.6.1.9
   2-oxoglutarate + L-tyrosine zwitterion ⇌ 3-(4-hydroxyphenyl)pyruvate + L-glutamate  (intracellular)
   Genes: GAU_0770 or GAU_0491 or GAU_3800 or GAU_0051

2. Prephenate:NAD+ oxidoreductase(decarboxylating), EC 1.3.1.12, 1.3.1.43, 1.3.1.52
   prephenate + NAD(+) ⇌ NADH(2-) + CO(2) + 3-(4-hydroxyphenyl)pyruvate  (intracellular)
   Genes: GAU_1460 or MetaCyc_GI3W_1480_MONOMER

Genes: GAU_0770, GAU_0491, GAU_3800, GAU_0051, GAU_1460, MetaCyc_GI3W_1480_MONOMER